Cardiolipin Biosynthesis CL(15:0/a-15:0/a-17:0/i-22:0) (SMP0222489)

Organism: Homo sapiens
Category: Metabolite Pathway / Metabolic

Reactions among these elements
1. Dihydroxyacetone phosphate + NADH => Glycerol 3-phosphate + NAD; enzyme: Glycerol-3-phosphate dehydrogenase [NAD(+)], cytoplasmic (GPD1)
2. CDP-DG(15:0/15:0) + Glycerol 3-phosphate => PGP(15:0/15:0) + Cytidine monophosphate; enzyme: CDP-diacylglycerol--glycerol-3-phosphate 3-phosphatidyltransferase, mitochondrial

Proteins
Glycerol-3-phosphate dehydrogenase [NAD(+)], cytoplasmic (GPD1, P21695); 1-Acyl-sn-glycerol-3-phosphate acyltransferase epsilon (AGPAT5, Q9NUQ2); Phosphatidate cytidylyltransferase 2 (CDS2, O95674); CDP-diacylglycerol--glycerol-3-phosphate 3-phosphatidyltransferase, mitochondrial (PGS1, Q32NB8); Phosphatidylglycerophosphatase and protein-tyrosine phosphatase 1 (PTPMT1, Q8WUK0); Cardiolipin synthase (CRLS1, Q9UJA2); Glycerol-3-phosphate acyltransferase

Genes in the diagram
GPAM

Metabolites
CDP-DG(15:0/15:0); Coenzyme A; Cytidine monophosphate; Cytidine triphosphate; Dihydroxyacetone phosphate; Glycerol 3-phosphate; Hydrogen Ion; LysoPA(15:0/0:0); NAD; NADH; Oleoyl-CoA; PA(15:0/15:0); PG(16:0/16:0); PGP(15:0/15:0); Phosphate; Pyrophosphate; Tetradecanoyl-CoA ; Water

Summary
Cardiolipin (CL) is an important component of the inner mitochondrial membrane where it constitutes about 20% of the total lipid composition. It is essential for the optimal function of numerous enzymes that are involved in mitochondrial energy metabolism (Wikipedia). Cardiolipin biosynthesis occurs mainly in the mitochondria, but there also exists an alternative synthesis route for CDP-diacylglycerol that takes place in the endoplasmic reticulum. This second route may supplement this pathway. All membrane-localized enzymes are coloured dark green in the image. First, dihydroxyacetone phosphate (or glycerone phosphate) from glycolysis is used by the cytosolic enzyme glycerol-3-phosphate dehydrogenase [NAD(+)] to synthesize sn-glycerol 3-phosphate. Second, the mitochondrial outer membrane enzyme glycerol-3-phosphate acyltransferase esterifies an acyl-group to the sn-1 position of sn-glycerol 3-phosphate to form 1-acyl-sn-glycerol 3-phosphate (lysophosphatidic acid or LPA). Third, the enzyme 1-acyl-sn-glycerol-3-phosphate acyltransferase converts LPA into phosphatidic acid (PA or 1,2-diacyl-sn-glycerol 3-phosphate) by esterifying an acyl-group to the sn-2 position of the glycerol backbone. PA is then transferred to the inner mitochondrial membrane to continue cardiolipin synthesis. Fourth, magnesium-dependent phosphatidate cytidylyltransferase catalyzes the conversion of PA into CDP-diacylglycerol. Fifth, CDP-diacylglycerol--glycerol-3-phosphate 3-phosphatidyltransferase synthesizes phosphatidylglycerophosphate (PGP). Sixth, phosphatidylglycerophosphatase and protein-tyrosine phosphatase dephosphorylates PGP to form phosphatidylglycerol (PG). Last, cardiolipin synthase catalyzes the synthesis of cardiolipin by transferring a phosphatidyl group from a second CDP-diacylglycerol to PG. It requires a divalent metal cation cofactor.

References
PMID 16678169, PMID 21173190, PMID 22409430, PMID 18238778, PMID 16460752, PMID 24549054, PMID 7772607, PMID 14702039, PMID 17974005